peptidoglycan recycling I in Ectocarpus
Subsystem of phaeogem Ectocarpus sp6 SP, a genome-scale metabolic model of Ectocarpus. It holds 4 reactions and 9 genes.

- acetyl-CoA + α-D-glucosamine 1-phosphate → N-acetyl-α-D-glucosamine 1-phosphate + CoA + H+ in the cytosol. Acetyl-CoA:D-glucosamine-1-phosphate N-acetyltransferase, encoded by Ecto_sp6_S_contig20_6110_1.
- UTP + N-acetyl-α-D-glucosamine 1-phosphate + H+ → UDP-N-acetyl-α-D-glucosamine + diphosphate in the cytosol. UTP:N-acetyl-alpha-D-glucosamine-1-phosphate uridylyltransferase, encoded by (Ecto_sp6_S_contig6_14558_1) or (Ecto_sp6_S_contig98_18805_1) or (Ecto_sp6_S_contig173_5026_1) or (Ecto_sp6_S_contig67_15583_1) or (Ecto_sp6_S_contig280_8506_1) or (Ecto_sp6_S_contig156_4303_1) or (Ecto_sp6_S_contig280_8506_1 and Ecto_sp6_S_contig173_5026_1) or (Ecto_sp6_S_contig20_6110_1).
- UDP-N-acetyl-α-D-glucosamine + phosphoenolpyruvate → UDP-N-acetyl-α-D-glucosamine-enolpyruvate + phosphate in the cytosol. Phosphoenolpyruvate:UDP-N-acetyl-D-glucosamine, encoded by Ecto_sp6_S_contig74_16539_1.
- N-acetyl-β-D-glucosamine-1,6-anhydro-N-acetyl-β-D-muramate + H2O → N-acetyl-β-D-glucosamine + 1,6-anhydro-N-acetyl-β-muramate in the cytosol. RXN0-5226, encoded by Ecto_sp6_S_contig41_11913_1.

Genes: Ecto_sp6_S_contig20_6110_1, Ecto_sp6_S_contig6_14558_1, Ecto_sp6_S_contig98_18805_1, Ecto_sp6_S_contig173_5026_1, Ecto_sp6_S_contig67_15583_1, Ecto_sp6_S_contig280_8506_1, Ecto_sp6_S_contig156_4303_1, Ecto_sp6_S_contig41_11913_1, Ecto_sp6_S_contig74_16539_1